One subsystem of AGORA2 Paenibacillus sp GM2, a genome-scale metabolic model of Paenibacillus sp GM2, version 2.01: 18 reactions and 24 genes.
Reactions are grouped by the subsystem they have in other AGORA2 strains.

- Aminoacetaldehyde + H2O + NAD+ <=> Glycine + 2 H+ + NADH in the cytoplasm. aldehyde dehydrogenase (aminoacetaldehyde, nad[c]) (EC 1.2.1.3), encoded by BN1360_RS08115.
- Acetaldehyde + CoA + NAD+ <=> Acetyl-CoA + H+ + NADH in the cytoplasm. acetaldehyde dehydrogenase (acetylating) (EC 1.2.1.10), encoded by BN1360_RS21115 or BN1360_RS16120 or BN1360_RS21115.
- Acetyl-CoA + Carboxybiotin-carboxyl-carrier protein => Holocarboxylase (biotin covalent bound to Lys residue of apoC) + Malonyl-CoA in the cytoplasm. Acetyl-CoA:carbon-dioxide ligase (ADP-forming) (EC 6.4.1.2), encoded by BN1360_RS13045 and BN1360_RS13050.
- Acetyl-CoA + CO2 + Reduced ferredoxin <=> CoA + Oxidized ferredoxin + H+ + Pyruvate in the cytoplasm. Pyruvate-flavodoxin oxidoreductase (EC 1.2.7.-) (EC 1.2.7.1), encoded by BN1360_RS15585 or BN1360_RS15580 or BN1360_RS15580 or BN1360_RS15585.
- 2-Oxobutanoate + H+ + Pyruvate => (S)-2-Aceto-2-hydroxybutanoate + CO2 in the cytoplasm. 2-aceto-2-hydroxybutanoate synthase (EC 2.2.1.6), encoded by BN1360_RS18330 or BN1360_RS12135 or BN1360_RS06280 or BN1360_RS12140.
- CoA + NAD+ + Pyruvate => Acetyl-CoA + CO2 + NADH in the cytoplasm. pyruvate dehydrogenase (EC 1.2.1, 1.2.1.51, 1.2.4.1), encoded by BN1360_RS19390 or BN1360_RS18505 or BN1360_RS19405 or BN1360_RS19400 or BN1360_RS19395.
- Acetyl-CoA + phosphate <=> Acetyl phosphate + CoA in the cytoplasm. phosphotransacetylase (EC 2.3.1.8), no gene assigned.
- Acetate + ATP <=> Acetyl phosphate + ADP in the cytoplasm. acetate kinase (EC 2.7.2.1), encoded by BN1360_RS20195.
- CoA + Pyruvate => Acetyl-CoA + Formate in the cytoplasm. pyruvate formate lyase (EC 2.3.1.54), encoded by BN1360_RS21110.
- D-Glyceraldehyde + H+ + NADH <=> Glycerol + NAD+ in the cytoplasm. alcohol dehydrogenase (glycerol) (EC 1.1.1.1), encoded by BN1360_RS21115.
- (R)-lactaldehyde + NAD+ => H+ + methylglyoxal + NADH in the cytoplasm. Alcohol Dehydrogenase (D-Lactaldehyde), encoded by BN1360_RS11925 or BN1360_RS11925.
- Reduced glutathione + methylglyoxal => (R)-S-lactoylglutathionate(1-) in the cytoplasm. Lactoylglutathione Lyase (EC 4.4.1.5), encoded by BN1360_RS12690.
- H+ + NADH + Propanal <=> NAD+ + 1-Propanol in the cytoplasm. alcohol dehydrogenase Propanal, encoded by BN1360_RS21115.
- L-lactate + Ubiquinone-8 => Pyruvate + Ubiquinol-8 in the cytoplasm. L-Lactate dehydrogenase (ubiquinone) (EC 1.1.2.3), encoded by BN1360_RS19115.
- L-lactate + Menaquinone 8 => Menaquinol 8 + Pyruvate in the cytoplasm. L-Lactate dehydrogenase (menaquinone) (EC 1.1.2.3), encoded by BN1360_RS19115.
- L-malate + NADP+ => CO2 + NADPH + Pyruvate in the cytoplasm. Malic Enzyme (NADP) (EC 1.1.1.40), encoded by BN1360_RS13875.
- Dihydroxyacetone phosphate => methylglyoxal + phosphate in the cytoplasm. Methylglyoxal Synthase (EC 4.2.3.3), encoded by BN1360_RS20275.
- H+ + Oxaloacetate + phosphate <=> CO2 + H2O + Phosphoenolpyruvate in the cytoplasm. phosphoenolpyruvate carboxylase, reversible (EC 4.1.1.31), encoded by BN1360_RS03485.

Genes: BN1360_RS08115, BN1360_RS21115, BN1360_RS16120, BN1360_RS13045, BN1360_RS13050, BN1360_RS18330, BN1360_RS12135, BN1360_RS06280, BN1360_RS12140, BN1360_RS20195, BN1360_RS11925, BN1360_RS12690, BN1360_RS19115, BN1360_RS13875, BN1360_RS20275, BN1360_RS19390, BN1360_RS18505, BN1360_RS19405, BN1360_RS19400, BN1360_RS19395, BN1360_RS21110, BN1360_RS15585, BN1360_RS15580, BN1360_RS03485

Subsystem: Pyruvate metabolism